Gut microbiome atlas model msp_0405: Primary bile acid biosynthesis
Organism: Ruminococcus sp. CAG:403 (metagenomic species pangenome msp_0405)
4 reactions.
The model file names no subsystems; reactions are grouped by the subsystem or pathway that their identifiers have in BiGG, VMH, KEGG or MetaCyc, so a group may be only a fragment of its pathway.

1. Taurocholate amidohydrolase (rxn02015), EC 3.5.1.24
   H2O + Taurocholate ⇌ Taurine + Cholate  (cytosol)

2. chenodeoxycholoyltaurine amidohydrolase (rxn02796), EC 3.5.1.24, 3.5.1.74
   H2O + Taurochenodeoxycholate ⇌ Taurine + Chenodiol  (cytosol)

3. Glycochenodeoxycholate amidohydrolase (rxn02795), EC 3.5.1.24
   H2O + Glycochenodeoxycholate ⇌ Glycine + Chenodiol  (cytosol)

4. Glycocholate amidohydrolase (rxn04068), EC 3.5.1.24
   H2O + Glycocholate ⇌ Glycine + Cholate  (cytosol)